TCA cycle in Chlamydomonas reinhardtii
Subsystem of iCre1355_mixo (FarukEfe/McMasterU-iGEM-2025-Modelling), a genome-scale metabolic model of Chlamydomonas reinhardtii. It holds 25 reactions and 23 genes.

1. succinyl-CoA ligase (GDP-forming)
   CoA + GTP + Succinate <=> GDP + Phosphate + Succinyl-CoA  (mitochondria)
   Genes: Cre17.g703700.t1.1 and Cre03.g193850.t1.2

2. 2-oxoglutarate dehydrogenase E2 component, EC 2.3.1.61
   CoA + S-Succinyldihydrolipoamide + H+ <=> Dihydrolipoamide + Succinyl-CoA  (mitochondria)
   Genes: Cre07.g343700.t1.2 or Cre07.g343433.t1.1

3. succinyl-CoA ligase (ADP-forming), EC 6.2.1.5
   ATP + CoA + Succinate + H+ <=> ADP + Phosphate + Succinyl-CoA  (mitochondria)
   Genes: Cre17.g703700.t1.1 and Cre03.g193850.t1.2

4. citrate synthase, mitochondrial, EC 2.3.3.1, 2.3.3.16, 2.3.3.3
   Acetyl-CoA + H2O + Oxaloacetate => Citrate + CoA + H+  (mitochondria)
   Genes: Cre12.g514750.t1.2

5. Aconitate hydratase, mitochondrial, EC 4.2.1.3
   Citrate <=> Isocitrate  (mitochondria)
   Genes: Cre01.g042750.t1.2

6. isocitrate dehydrogenase (NAD)
   Isocitrate + NAD+ => 2-Oxoglutarate + CO2 + NADH  (mitochondria)
   Genes: Cre17.g728800.t1.2

7. 2-oxoglutarate dehydrogenase E1 component
   2-Oxoglutarate + H+ + Lipoamide => CO2 + S-Succinyldihydrolipoamide  (mitochondria)
   Genes: Cre12.g537200.t1.2

8. citrate synthase, glyoxysomal
   Acetyl-CoA + H2O + Oxaloacetate => Citrate + CoA + H+  (glyoxysome)
   Genes: Cre03.g149100.t1.2

9. Aconitate hydratase, glyoxysome, EC 4.2.1.3
   Citrate <=> Isocitrate  (glyoxysome)

10. Pyruvate carboxylase
   ATP + Bicarbonate + Pyruvate => ADP + H+ + Oxaloacetate + Phosphate  (cytosol)
   Genes: Cre06.g258700.t1.1

11. citrate synthase, EC 2.3.3.1, 2.3.3.16, 2.3.3.3
   Acetyl-CoA + H2O + Oxaloacetate => Citrate + CoA + H+  (cytosol)

12. aconitate hydratase, EC 4.2.1.3
   Citrate <=> Isocitrate  (cytosol)

13. isocitrate dehydrogenase (NAD)
   Isocitrate + NAD+ => 2-Oxoglutarate + CO2 + NADH  (cytosol)
   Genes: Cre02.g143250.t1.2

14. isocitrate dehydrogenase (NADP)
   Isocitrate + NADP+ <=> 2-Oxoglutarate + CO2 + NADPH  (cytosol)
   Genes: Cre04.g214500.t1.1

15. phosphoenolpyruvate carboxykinase, EC 4.1.1.49
   ATP + Oxaloacetate => ADP + CO2 + Phosphoenolpyruvate  (cytosol)
   Genes: Cre02.g141400.t1.2

16. malate dehydrogenase, chloroplast, EC 1.1.1.299, 1.1.1.37
   H+ + NADH + Oxaloacetate <=> L-Malate + NAD+  (chloroplast)
   Genes: Cre03.g194850.t1.2 or Cre09.g410700.t1.2

17. malate dehydrogenase, mitochondrial, EC 1.1.1.299, 1.1.1.37
   H+ + NADH + Oxaloacetate <=> L-Malate + NAD+  (mitochondria)
   Genes: Cre02.g145800.t1.2

18. fumarate hydratase, EC 4.2.1.2
   Fumarate + H2O <=> L-Malate  (mitochondria)
   Genes: Cre01.g020223.t1.1 or Cre06.g254400.t1.1

19. malate dehydrogenase (NAD)
   H+ + NADH + Oxaloacetate <=> L-Malate + NAD+  (glyoxysome)
   Genes: Cre10.g423250.t1.2

20. Isocitrate dehydrogenase (NADP+), reversible, EC 1.1.1.42
   Isocitrate + NADP+ <=> 2-Oxoglutarate + CO2 + NADPH  (chloroplast)

21. succinate dehydrogenase (ubiquinone)
   Succinate + Ubiquinone <=> Fumarate + Ubiquinol  (mitochondria)
   Genes: Cre14.g619133.t1.1 and Cre06.g264200.t1.2

22. succinate dehydrogenase Complex II
   FAD + Succinate => FADH2 + Fumarate  (mitochondria)
   Genes: Cre01.g020350.t1.2

23. phosphoenolpyruvate carboxykinase, mitochondria, EC 4.1.1.49
   ATP + Oxaloacetate => ADP + CO2 + Phosphoenolpyruvate  (mitochondria)
   Genes: Cre02.g141400.t1.2

24. malate dehydrogenase (NADP), EC 1.1.1.299, 1.1.1.82
   L-Malate + NADP+ => H+ + NADPH + Oxaloacetate  (flagellum)
   Genes: Cre09.g410700.t1.2

25. malate dehydrogenase, flagellar, EC 1.1.1.299, 1.1.1.37
   H+ + NADH + Oxaloacetate <=> L-Malate + NAD+  (flagellum)
   Genes: Cre12.g483950.t1.2

Genes: Cre07.g343700.t1.2, Cre07.g343433.t1.1, Cre17.g703700.t1.1, Cre03.g193850.t1.2, Cre12.g537200.t1.2, Cre12.g514750.t1.2, Cre03.g149100.t1.2, Cre17.g728800.t1.2, Cre09.g410700.t1.2, Cre02.g143250.t1.2, Cre06.g258700.t1.1, Cre12.g483950.t1.2, Cre03.g194850.t1.2, Cre02.g145800.t1.2, Cre10.g423250.t1.2, Cre01.g042750.t1.2, Cre01.g020223.t1.1, Cre06.g254400.t1.1, Cre04.g214500.t1.1, Cre14.g619133.t1.1, Cre06.g264200.t1.2, Cre01.g020350.t1.2, Cre02.g141400.t1.2